Cardiolipin Biosynthesis CL(i-13:0/a-13:0/18:2(9Z,11Z)/a-17:0)[rac] (SMP0408544)

Organism: Mus musculus
Category: Metabolite Pathway / Metabolic

Summary:
Cardiolipin (CL) is an important component of the inner mitochondrial membrane where it constitutes about 20% of the total lipid composition. It is essential for the optimal function of numerous enzymes that are involved in mitochondrial energy metabolism (Wikipedia). Cardiolipin biosynthesis occurs mainly in the mitochondria, but there also exists an alternative synthesis route for CDP-diacylglycerol that takes place in the endoplasmic reticulum. This second route may supplement this pathway. All membrane-localized enzymes are coloured dark green in the image. First, dihydroxyacetone phosphate (or glycerone phosphate) from glycolysis is used by the cytosolic enzyme glycerol-3-phosphate dehydrogenase [NAD(+)] to synthesize sn-glycerol 3-phosphate. Second, the mitochondrial outer membrane enzyme glycerol-3-phosphate acyltransferase esterifies an acyl-group to the sn-1 position of sn-glycerol 3-phosphate to form 1-acyl-sn-glycerol 3-phosphate (lysophosphatidic acid or LPA). Third, the enzyme 1-acyl-sn-glycerol-3-phosphate acyltransferase converts LPA into phosphatidic acid (PA or 1,2-diacyl-sn-glycerol 3-phosphate) by esterifying an acyl-group to the sn-2 position of the glycerol backbone. PA is then transferred to the inner mitochondrial membrane to continue cardiolipin synthesis. Fourth, magnesium-dependent phosphatidate cytidylyltransferase catalyzes the conversion of PA into CDP-diacylglycerol. Fifth, CDP-diacylglycerol--glycerol-3-phosphate 3-phosphatidyltransferase synthesizes phosphatidylglycerophosphate (PGP). Sixth, phosphatidylglycerophosphatase and protein-tyrosine phosphatase dephosphorylates PGP to form phosphatidylglycerol (PG). Last, cardiolipin synthase catalyzes the synthesis of cardiolipin by transferring a phosphatidyl group from a second CDP-diacylglycerol to PG. It requires a divalent metal cation cofactor.

Reactions among these elements:
1. Dihydroxyacetone phosphate + NADH => Glycerol 3-phosphate + NAD; catalyst: Glycerol-3-phosphate dehydrogenase [NAD(+)], cytoplasmic (Gpd1)
2. Isotridecanoyl-CoA + Glycerol 3-phosphate => Coenzyme A + LysoPA(i-13:0/0:0); catalyst: Glycerol-3-phosphate acyltransferase
3. LysoPA(i-13:0/0:0) + Anteisotridecanoyl-CoA => PA(i-13:0/a-13:0) + Coenzyme A; catalyst: 1-Acyl-sn-glycerol-3-phosphate acyltransferase epsilon
4. Cytidine triphosphate + PA(i-13:0/a-13:0) => Pyrophosphate + CDP-DG(i-13:0/a-13:0); catalyst: Phosphatidate cytidylyltransferase 2
5. CDP-DG(i-13:0/a-13:0) + Glycerol 3-phosphate => PGP(i-13:0/a-13:0) + Cytidine monophosphate; catalyst: CDP-diacylglycerol--glycerol-3-phosphate 3-phosphatidyltransferase, mitochondrial

Proteins:
Glycerol-3-phosphate dehydrogenase [NAD(+)], cytoplasmic (Gpd1, P13707); Glycerol-3-phosphate dehydrogenase [NAD(+)], cytoplasmic (Gpd1, Q5DTS5); 1-Acyl-sn-glycerol-3-phosphate acyltransferase epsilon (Agpat5, Q9D1E8); 1-acyl-sn-glycerol-3-phosphate acyltransferase epsilon (Agpat5, Q8CGN6); Phosphatidate cytidylyltransferase 2 (Cds2, Q99L43); Phosphatidate cytidylyltransferase 2 (Cds2, Q6NSU1); CDP-diacylglycerol--glycerol-3-phosphate 3-phosphatidyltransferase, mitochondrial (Pgs1, Q8BHF7); CDP-diacylglycerol--glycerol-3-phosphate 3-phosphatidyltransferase, mitochondrial (Pgs1, Q8R4R7); Phosphatidylglycerophosphatase and protein-tyrosine phosphatase 1 (Ptpmt1, Q66GT5); Phosphatidylglycerophosphatase and protein-tyrosine phosphatase 1 (Ptpmt1, Q9D622); Glycerol-3-phosphate acyltransferase; Cardiolipin synthase

Genes in the diagram:
Gpam, Crls1

Metabolites:
Anteisotridecanoyl-CoA; CDP-DG(18:2(9Z,11Z)/a-17:0); CDP-DG(i-13:0/a-13:0); Coenzyme A; Cytidine monophosphate; Cytidine triphosphate; Dihydroxyacetone phosphate; Glycerol 3-phosphate; Hydrogen Ion; Isotridecanoyl-CoA; LysoPA(i-13:0/0:0); NAD; NADH; PA(i-13:0/a-13:0); PG(16:0/16:0); PGP(i-13:0/a-13:0); Phosphate; Pyrophosphate; Water

References:
PMID 3027100, PMID 3755721, PMID 3015943, PMID 1721057, PMID 16682971, PMID 16141072